One subsystem of Pseudomonas_aeruginosa_PAO1_SEED_model (yw595/SEED), a genome-scale metabolic model of Pseudomonas aeruginosa PAO1: 5 reactions and 2 genes.

1. D-Glycerate:NADP+ 2-oxidoreductase, EC 1.1.1.26
   NAD + Glycerate <-> NADH + H+ + Hydroxypyruvate  (cytosol)
   Genes: peg.3895

2. D-Glycerate:NADP+ 2-oxidoreductase, EC 1.1.1.79
   NADP + Glycerate <-> NADPH + H+ + Hydroxypyruvate  (cytosol)
   Genes: peg.3895

3. 2-Phosphoglycolate phosphohydrolase, EC 3.1.3.18
   H2O + 2-Phosphoglycolate -> Phosphate + H+ + Glycolate  (cytosol)
   Genes: peg.609

4. Glycolate:NAD+ oxidoreductase, EC 1.1.1.26
   NAD + Glycolate <-> NADH + Glyoxalate + H+  (cytosol)
   Genes: peg.3895

5. Glycolate:NADP+ oxidoreductase, EC 1.1.1.79
   NADP + Glycolate <-> NADPH + Glyoxalate + H+  (cytosol)
   Genes: peg.3895

Genes: peg.3895, peg.609

Subsystem: Glycolate, glyoxylate interconversions